Metabolic pathways - Lawsonibacter asaccharolyticus (part 1 of 4)
KEGG pathway lasa01100
Organism: Lawsonibacter asaccharolyticus (Prokaryotes > Bacteria > Clostridia > Lawsonibacter)
The steps and any description are KEGG's general ones. This genome's genes are matched to them by orthology.
Class: Pathway map

## Fatty acid biosynthesis, elongation (module M00083, complete in this genome)
1. Acetyl-[acyl-carrier protein] + Malonyl-[acyl-carrier protein] <=> Acetoacetyl-[acp]. Acetyl-[acyl-carrier protein] + Malonyl-[acyl-carrier protein] <=> Acetoacetyl-[acp] + CO2 + Acyl-carrier protein (R04355, EC 2.3.1.179). Catalysed by 3-oxoacyl-[acyl-carrier-protein] synthase II: fabF (L9O85_01055).
2. Acetoacetyl-[acp] <=> (3R)-3-Hydroxybutanoyl-[acyl-carrier protein]. (3R)-3-Hydroxybutanoyl-[acyl-carrier protein] + NADP+ <=> Acetoacetyl-[acp] + NADPH + H+ (R04533, EC 1.1.1.100). Catalysed by 3-oxoacyl-[acyl-carrier protein] reductase: fabG (L9O85_01050), L9O85_02345, L9O85_02485, L9O85_12255, L9O85_12260, L9O85_12265.
3. (3R)-3-Hydroxybutanoyl-[acyl-carrier protein] <=> But-2-enoyl-[acyl-carrier protein]. (3R)-3-Hydroxybutanoyl-[acyl-carrier protein] <=> But-2-enoyl-[acyl-carrier protein] + H2O (R04428, EC 4.2.1.59). Catalysed by 3-hydroxyacyl-[acyl-carrier-protein] dehydratase: fabZ (L9O85_01060).
4. But-2-enoyl-[acyl-carrier protein] <=> Butyryl-[acp]. Butyryl-[acp] + NAD+ <=> But-2-enoyl-[acyl-carrier protein] + NADH + H+ (R04429, EC 1.3.1.9). Catalysed by enoyl-[acyl-carrier protein] reductase II: L9O85_01035.
5. Butyryl-[acp] + Malonyl-[acyl-carrier protein] <=> 3-Oxohexanoyl-[acp]. Butyryl-[acp] + Malonyl-[acyl-carrier protein] <=> 3-Oxohexanoyl-[acp] + CO2 + Acyl-carrier protein (R04952, EC 2.3.1.179). Catalysed by 3-oxoacyl-[acyl-carrier-protein] synthase II: fabF.
6. 3-Oxohexanoyl-[acp] <=> (3R)-3-Hydroxyhexanoyl-[acyl-carrier protein]. (3R)-3-Hydroxyhexanoyl-[acyl-carrier protein] + NADP+ <=> 3-Oxohexanoyl-[acp] + NADPH + H+ (R04953, EC 1.1.1.100). Catalysed by 3-oxoacyl-[acyl-carrier protein] reductase: fabG, L9O85_02345, L9O85_02485, L9O85_12255, L9O85_12260, L9O85_12265.
7. (3R)-3-Hydroxyhexanoyl-[acyl-carrier protein] <=> trans-Hex-2-enoyl-[acp]. (3R)-3-Hydroxyhexanoyl-[acyl-carrier protein] <=> trans-Hex-2-enoyl-[acp] + H2O (R04954, EC 4.2.1.59). Catalysed by 3-hydroxyacyl-[acyl-carrier-protein] dehydratase: fabZ.
8. trans-Hex-2-enoyl-[acp] <=> Hexanoyl-[acp]. Hexanoyl-[acp] + NAD+ <=> trans-Hex-2-enoyl-[acp] + NADH + H+ (R04955, EC 1.3.1.9). Catalysed by enoyl-[acyl-carrier protein] reductase II: L9O85_01035.
9. Hexanoyl-[acp] + Malonyl-[acyl-carrier protein] <=> 3-Oxooctanoyl-[acp]. Hexanoyl-[acp] + Malonyl-[acyl-carrier protein] <=> 3-Oxooctanoyl-[acp] + CO2 + Acyl-carrier protein (R04957, EC 2.3.1.179). Catalysed by 3-oxoacyl-[acyl-carrier-protein] synthase II: fabF.
10. 3-Oxooctanoyl-[acp] <=> (3R)-3-Hydroxyoctanoyl-[acyl-carrier protein]. (3R)-3-Hydroxyoctanoyl-[acyl-carrier protein] + NADP+ <=> 3-Oxooctanoyl-[acp] + NADPH + H+ (R04536, EC 1.1.1.100). Catalysed by 3-oxoacyl-[acyl-carrier protein] reductase: fabG, L9O85_02345, L9O85_02485, L9O85_12255, L9O85_12260, L9O85_12265.
11. (3R)-3-Hydroxyoctanoyl-[acyl-carrier protein] <=> trans-Oct-2-enoyl-[acp]. (3R)-3-Hydroxyoctanoyl-[acyl-carrier protein] <=> trans-Oct-2-enoyl-[acp] + H2O (R04537, EC 4.2.1.59). Catalysed by 3-hydroxyacyl-[acyl-carrier-protein] dehydratase: fabZ.
12. trans-Oct-2-enoyl-[acp] <=> Octanoyl-[acp]. Octanoyl-[acp] + NAD+ <=> trans-Oct-2-enoyl-[acp] + NADH + H+ (R04958, EC 1.3.1.9). Catalysed by enoyl-[acyl-carrier protein] reductase II: L9O85_01035.
13. Octanoyl-[acp] + Malonyl-[acyl-carrier protein] <=> 3-Oxodecanoyl-[acp]. Octanoyl-[acp] + Malonyl-[acyl-carrier protein] <=> 3-Oxodecanoyl-[acp] + CO2 + Acyl-carrier protein (R04960, EC 2.3.1.179). Catalysed by 3-oxoacyl-[acyl-carrier-protein] synthase II: fabF.
14. 3-Oxodecanoyl-[acp] <=> (3R)-3-Hydroxydecanoyl-[acyl-carrier protein]. (3R)-3-Hydroxydecanoyl-[acyl-carrier protein] + NADP+ <=> 3-Oxodecanoyl-[acp] + NADPH (R04534, EC 1.1.1.100). Catalysed by 3-oxoacyl-[acyl-carrier protein] reductase: fabG, L9O85_02345, L9O85_02485, L9O85_12255, L9O85_12260, L9O85_12265.
15. (3R)-3-Hydroxydecanoyl-[acyl-carrier protein] <=> trans-Dec-2-enoyl-[acp]. (3R)-3-Hydroxydecanoyl-[acyl-carrier protein] <=> trans-Dec-2-enoyl-[acp] + H2O (R04535, EC 4.2.1.59). Catalysed by 3-hydroxyacyl-[acyl-carrier-protein] dehydratase: fabZ.
16. trans-Dec-2-enoyl-[acp] <=> Decanoyl-[acp]. Decanoyl-[acp] + NAD+ <=> trans-Dec-2-enoyl-[acp] + NADH + H+ (R04961, EC 1.3.1.9). Catalysed by enoyl-[acyl-carrier protein] reductase II: L9O85_01035.
17. Decanoyl-[acp] + Malonyl-[acyl-carrier protein] <=> 3-Oxododecanoyl-[acp]. Decanoyl-[acp] + Malonyl-[acyl-carrier protein] <=> 3-Oxododecanoyl-[acp] + CO2 + Acyl-carrier protein (R04963, EC 2.3.1.179). Catalysed by 3-oxoacyl-[acyl-carrier-protein] synthase II: fabF.
18. 3-Oxododecanoyl-[acp] <=> (3R)-3-Hydroxydodecanoyl-[acyl-carrier protein]. (3R)-3-Hydroxydodecanoyl-[acyl-carrier protein] + NADP+ <=> 3-Oxododecanoyl-[acp] + NADPH + H+ (R04964, EC 1.1.1.100). Catalysed by 3-oxoacyl-[acyl-carrier protein] reductase: fabG, L9O85_02345, L9O85_02485, L9O85_12255, L9O85_12260, L9O85_12265.
19. (3R)-3-Hydroxydodecanoyl-[acyl-carrier protein] <=> trans-Dodec-2-enoyl-[acp]. (3R)-3-Hydroxydodecanoyl-[acyl-carrier protein] <=> trans-Dodec-2-enoyl-[acp] + H2O (R04965, EC 4.2.1.59). Catalysed by 3-hydroxyacyl-[acyl-carrier-protein] dehydratase: fabZ.
20. trans-Dodec-2-enoyl-[acp] <=> Dodecanoyl-[acyl-carrier protein]. Dodecanoyl-[acyl-carrier protein] + NAD+ <=> trans-Dodec-2-enoyl-[acp] + NADH + H+ (R04724, EC 1.3.1.9). Catalysed by enoyl-[acyl-carrier protein] reductase II: L9O85_01035.
21. Dodecanoyl-[acyl-carrier protein] + Malonyl-[acyl-carrier protein] <=> 3-Oxotetradecanoyl-[acp]. Dodecanoyl-[acyl-carrier protein] + Malonyl-[acyl-carrier protein] <=> 3-Oxotetradecanoyl-[acp] + CO2 + Acyl-carrier protein (R04726, EC 2.3.1.179). Catalysed by 3-oxoacyl-[acyl-carrier-protein] synthase II: fabF.
22. 3-Oxotetradecanoyl-[acp] <=> (3R)-3-Hydroxytetradecanoyl-[acyl-carrier protein]. (3R)-3-Hydroxytetradecanoyl-[acyl-carrier protein] + NADP+ <=> 3-Oxotetradecanoyl-[acp] + NADPH + H+ (R04566, EC 1.1.1.100). Catalysed by 3-oxoacyl-[acyl-carrier protein] reductase: fabG, L9O85_02345, L9O85_02485, L9O85_12255, L9O85_12260, L9O85_12265.
23. (3R)-3-Hydroxytetradecanoyl-[acyl-carrier protein] <=> trans-Tetradec-2-enoyl-[acp]. (3R)-3-Hydroxytetradecanoyl-[acyl-carrier protein] <=> trans-Tetradec-2-enoyl-[acp] + H2O (R04568, EC 4.2.1.59). Catalysed by 3-hydroxyacyl-[acyl-carrier-protein] dehydratase: fabZ.
24. trans-Tetradec-2-enoyl-[acp] <=> Tetradecanoyl-[acp]. Tetradecanoyl-[acp] + NAD+ <=> trans-Tetradec-2-enoyl-[acp] + NADH + H+ (R04966, EC 1.3.1.9). Catalysed by enoyl-[acyl-carrier protein] reductase II: L9O85_01035.
25. Tetradecanoyl-[acp] + Malonyl-[acyl-carrier protein] <=> 3-Oxohexadecanoyl-[acp]. Tetradecanoyl-[acp] + Malonyl-[acyl-carrier protein] <=> 3-Oxohexadecanoyl-[acp] + CO2 + Acyl-carrier protein (R04968, EC 2.3.1.179). Catalysed by 3-oxoacyl-[acyl-carrier-protein] synthase II: fabF.
26. 3-Oxohexadecanoyl-[acp] <=> (3R)-3-Hydroxypalmitoyl-[acyl-carrier protein]. (3R)-3-Hydroxypalmitoyl-[acyl-carrier protein] + NADP+ <=> 3-Oxohexadecanoyl-[acp] + NADPH + H+ (R04543, EC 1.1.1.100). Catalysed by 3-oxoacyl-[acyl-carrier protein] reductase: fabG, L9O85_02345, L9O85_02485, L9O85_12255, L9O85_12260, L9O85_12265.
27. (3R)-3-Hydroxypalmitoyl-[acyl-carrier protein] <=> trans-Hexadec-2-enoyl-[acp]. (3R)-3-Hydroxypalmitoyl-[acyl-carrier protein] <=> trans-Hexadec-2-enoyl-[acp] + H2O (R04544, EC 4.2.1.59). Catalysed by 3-hydroxyacyl-[acyl-carrier-protein] dehydratase: fabZ.
28. trans-Hexadec-2-enoyl-[acp] <=> Hexadecanoyl-[acp]. Hexadecanoyl-[acp] + NAD+ <=> trans-Hexadec-2-enoyl-[acp] + NADH + H+ (R04969, EC 1.3.1.9). Catalysed by enoyl-[acyl-carrier protein] reductase II: L9O85_01035.

## Valine/isoleucine biosynthesis, pyruvate => valine / 2-oxobutanoate => isoleucine (module M00019, complete in this genome)
1. Pyruvate <=> (S)-2-Acetolactate. (S)-2-Acetolactate + CO2 <=> 2 Pyruvate (R00226, EC 2.2.1.6). Catalysed by acetolactate synthase I/II/III large subunit: ilvB (L9O85_01630), ilvB (L9O85_01640), L9O85_05315, L9O85_13280; acetolactate synthase I/III small subunit: ilvN (L9O85_01625), ilvN (L9O85_01635).
2. (S)-2-Acetolactate <=> 3-Hydroxy-3-methyl-2-oxobutanoic acid (R05071, EC 1.1.1.86). Catalysed by ketol-acid reductoisomerase: ilvC (L9O85_01620).
3. 3-Hydroxy-3-methyl-2-oxobutanoic acid => (R)-2,3-Dihydroxy-3-methylbutanoate. (R)-2,3-Dihydroxy-3-methylbutanoate + NADP+ <=> 3-Hydroxy-3-methyl-2-oxobutanoic acid + NADPH + H+ (R04440, EC 1.1.1.86). Catalysed by ketol-acid reductoisomerase: ilvC.
  Alternative to steps 2-3: (S)-2-Acetolactate => (R)-2,3-Dihydroxy-3-methylbutanoate. (R)-2,3-Dihydroxy-3-methylbutanoate + NADP+ <=> (S)-2-Acetolactate + NADPH + H+ (R04439, EC 1.1.1.86). Catalysed by ketol-acid reductoisomerase: ilvC.
4. (R)-2,3-Dihydroxy-3-methylbutanoate <=> 3-Methyl-2-oxobutanoic acid. (R)-2,3-Dihydroxy-3-methylbutanoate <=> 3-Methyl-2-oxobutanoic acid + H2O (R04441, EC 4.2.1.9). Catalysed by dihydroxy-acid dehydratase: ilvD (L9O85_01555).
5. 3-Methyl-2-oxobutanoic acid <=> L-Valine. L-Valine + 2-Oxoglutarate <=> 3-Methyl-2-oxobutanoic acid + L-Glutamate (R01214, EC 2.6.1.42). Catalysed by branched-chain amino acid aminotransferase: L9O85_12480.
6. New starting compound: 2-Oxobutanoate <=> (S)-2-Aceto-2-hydroxybutanoate. Pyruvate + 2-Oxobutanoate <=> (S)-2-Aceto-2-hydroxybutanoate + CO2 (R08648, EC 2.2.1.6). Catalysed by acetolactate synthase I/II/III large subunit: ilvB, L9O85_05315, L9O85_13280; acetolactate synthase I/III small subunit: ilvN.
7. (S)-2-Aceto-2-hydroxybutanoate <=> (R)-3-Hydroxy-3-methyl-2-oxopentanoate (R05069, EC 1.1.1.86). Catalysed by ketol-acid reductoisomerase: ilvC.
8. (R)-3-Hydroxy-3-methyl-2-oxopentanoate => (R)-2,3-Dihydroxy-3-methylpentanoate. (R)-2,3-Dihydroxy-3-methylpentanoate + NADP+ <=> (R)-3-Hydroxy-3-methyl-2-oxopentanoate + NADPH + H+ (R05068, EC 1.1.1.86). Catalysed by ketol-acid reductoisomerase: ilvC.
9. (R)-2,3-Dihydroxy-3-methylpentanoate <=> (S)-3-Methyl-2-oxopentanoic acid. (R)-2,3-Dihydroxy-3-methylpentanoate <=> (S)-3-Methyl-2-oxopentanoic acid + H2O (R05070, EC 4.2.1.9). Catalysed by dihydroxy-acid dehydratase: ilvD.
10. (S)-3-Methyl-2-oxopentanoic acid <=> L-Isoleucine. L-Isoleucine + 2-Oxoglutarate <=> (S)-3-Methyl-2-oxopentanoic acid + L-Glutamate (R02199, EC 2.6.1.42). Catalysed by branched-chain amino acid aminotransferase: L9O85_12480.

## Histidine biosynthesis, PRPP => histidine (module M00026, complete in this genome)
1. 5-Phospho-alpha-D-ribose 1-diphosphate <=> 1-(5-Phospho-D-ribosyl)-ATP. 1-(5-Phospho-D-ribosyl)-ATP + Diphosphate <=> ATP + 5-Phospho-alpha-D-ribose 1-diphosphate (R01071, EC 2.4.2.17). Catalysed by ATP phosphoribosyltransferase: hisG (L9O85_06955); ATP phosphoribosyltransferase regulatory subunit: hisZ (L9O85_06950).
2. 1-(5-Phospho-D-ribosyl)-ATP <=> Phosphoribosyl-AMP. 1-(5-Phospho-D-ribosyl)-ATP + H2O <=> Phosphoribosyl-AMP + Diphosphate (R04035, EC 3.6.1.31). Catalysed by phosphoribosyl-ATP pyrophosphohydrolase: hisE (L9O85_07000); phosphoribosyl-AMP cyclohydrolase / phosphoribosyl-ATP pyrophosphohydrolase: hisI (L9O85_06995).
3. Phosphoribosyl-AMP <=> 5-(5-Phospho-D-ribosylaminoformimino)-1-(5-phosphoribosyl)-imidazole-4-carboxamide. Phosphoribosyl-AMP + H2O <=> 5-(5-Phospho-D-ribosylaminoformimino)-1-(5-phosphoribosyl)-imidazole-4-carboxamide (R04037, EC 3.5.4.19). Catalysed by phosphoribosyl-AMP cyclohydrolase / phosphoribosyl-ATP pyrophosphohydrolase: hisI.
4. 5-(5-Phospho-D-ribosylaminoformimino)-1-(5-phosphoribosyl)-imidazole-4-carboxamide <=> N-(5'-Phospho-D-1'-ribulosylformimino)-5-amino-1-(5''-phospho-D-ribosyl)-4-imidazolecarboxamide (R04640, EC 5.3.1.16). Catalysed by phosphoribosylformimino-5-aminoimidazole carboxamide ribotide isomerase: hisA (L9O85_06980).
5. N-(5'-Phospho-D-1'-ribulosylformimino)-5-amino-1-(5''-phospho-D-ribosyl)-4-imidazolecarboxamide <=> D-erythro-1-(Imidazol-4-yl)glycerol 3-phosphate. N-(5'-Phospho-D-1'-ribulosylformimino)-5-amino-1-(5''-phospho-D-ribosyl)-4-imidazolecarboxamide + L-Glutamine <=> D-erythro-1-(Imidazol-4-yl)glycerol 3-phosphate + 1-(5'-Phosphoribosyl)-5-amino-4-imidazolecarboxamide + L-Glutamate (R04558, EC 4.3.2.10). Catalysed by imidazole glycerol-phosphate synthase subunit HisF: hisF (L9O85_06985); imidazole glycerol-phosphate synthase subunit HisH: hisH (L9O85_06975).
6. D-erythro-1-(Imidazol-4-yl)glycerol 3-phosphate <=> 3-(Imidazol-4-yl)-2-oxopropyl phosphate. D-erythro-1-(Imidazol-4-yl)glycerol 3-phosphate <=> 3-(Imidazol-4-yl)-2-oxopropyl phosphate + H2O (R03457, EC 4.2.1.19). Catalysed by imidazoleglycerol-phosphate dehydratase: hisB (L9O85_06970).
7. 3-(Imidazol-4-yl)-2-oxopropyl phosphate <=> L-Histidinol phosphate. L-Histidinol phosphate + 2-Oxoglutarate <=> 3-(Imidazol-4-yl)-2-oxopropyl phosphate + L-Glutamate (R03243, EC 2.6.1.9). Catalysed by histidinol-phosphate aminotransferase: hisC (L9O85_10210).
8. L-Histidinol phosphate <=> L-Histidinol. L-Histidinol phosphate + H2O <=> L-Histidinol + Orthophosphate (R03013, EC 3.1.3.15). Catalysed by histidinol-phosphatase (PHP family): L9O85_01650.
9. L-Histidinol <=> L-Histidinal. L-Histidinol + NAD+ <=> L-Histidinal + NADH + H+ (R03012, EC 1.1.1.23). Catalysed by histidinol dehydrogenase: hisD (L9O85_06960).
10. L-Histidinal <=> L-Histidine. L-Histidinal + H2O + NAD+ <=> L-Histidine + NADH + H+ (R01163, EC 1.1.1.23). Catalysed by histidinol dehydrogenase: hisD.

## Glycolysis (Embden-Meyerhof pathway), glucose => pyruvate (module M00001, complete in this genome)
1. alpha-D-Glucose <=> alpha-D-Glucose 6-phosphate. ATP + alpha-D-Glucose <=> ADP + alpha-D-Glucose 6-phosphate (R01786, EC 2.7.1.2). Catalysed by glucokinase: L9O85_10120.
2. alpha-D-Glucose 6-phosphate <=> D-Fructose 6-phosphate (R13199, EC 5.3.1.9). Catalysed by glucose-6-phosphate isomerase: L9O85_14305.
3. D-Fructose 6-phosphate <=> D-Fructose 1,6-bisphosphate. ATP + D-Fructose 6-phosphate <=> ADP + D-Fructose 1,6-bisphosphate (R00756, EC 2.7.1.11). Catalysed by 6-phosphofructokinase 1: pfkA (L9O85_11400); ATP-dependent phosphofructokinase / diphosphate-dependent phosphofructokinase: L9O85_07355.
4. D-Fructose 1,6-bisphosphate <=> Glycerone phosphate + D-Glyceraldehyde 3-phosphate (R01068, EC 4.1.2.13). Catalysed by fructose-bisphosphate aldolase, class II: fba (L9O85_07360).
5. Glycerone phosphate <=> D-Glyceraldehyde 3-phosphate. D-Glyceraldehyde 3-phosphate <=> Glycerone phosphate (R01015, EC 5.3.1.1). Catalysed by triosephosphate isomerase (TIM): tpiA (L9O85_13925).
6. D-Glyceraldehyde 3-phosphate <=> 3-Phospho-D-glyceroyl phosphate. D-Glyceraldehyde 3-phosphate + Orthophosphate + NAD+ <=> 3-Phospho-D-glyceroyl phosphate + NADH + H+ (R01061, EC 1.2.1.12). Catalysed by glyceraldehyde 3-phosphate dehydrogenase (phosphorylating): gap (L9O85_00180).
7. 3-Phospho-D-glyceroyl phosphate <=> 3-Phospho-D-glycerate. ATP + 3-Phospho-D-glycerate <=> ADP + 3-Phospho-D-glyceroyl phosphate (R01512, EC 2.7.2.3). Catalysed by phosphoglycerate kinase: L9O85_13930.
8. 3-Phospho-D-glycerate <=> 2-Phospho-D-glycerate. 2-Phospho-D-glycerate <=> 3-Phospho-D-glycerate (R01518, EC 5.4.2.12). Catalysed by 2,3-bisphosphoglycerate-independent phosphoglycerate mutase: gpmI (L9O85_13920).
9. 2-Phospho-D-glycerate <=> Phosphoenolpyruvate. 2-Phospho-D-glycerate <=> Phosphoenolpyruvate + H2O (R00658, EC 4.2.1.11). Catalysed by enolase 1/2/3: eno (L9O85_13915).
10. Phosphoenolpyruvate <=> Pyruvate. ATP + Pyruvate <=> ADP + Phosphoenolpyruvate (R00200, EC 2.7.1.40). Catalysed by pyruvate kinase: pyk (L9O85_11205).

## Cobalamin biosynthesis, cobyrinate a,c-diamide => cobalamin (module M00122, complete in this genome)
1. Cob(II)yrinate a,c diamide <=> Adenosyl cobyrinate a,c diamide. 2 ATP + 2 Cob(II)yrinate a,c diamide + [Reduced NADPH---hemoprotein reductase] <=> 2 Triphosphate + 2 Adenosyl cobyrinate a,c diamide + [Oxidized NADPH---hemoprotein reductase] (R12184, EC 2.5.1.17). Catalysed by cob(I)alamin adenosyltransferase: L9O85_02755.
2. Adenosyl cobyrinate a,c diamide <=> Adenosyl cobyrinate hexaamide. Adenosyl cobyrinate a,c diamide + 4 L-Glutamine + 4 ATP + 4 H2O <=> Adenosyl cobyrinate hexaamide + 4 L-Glutamate + 4 Orthophosphate + 4 ADP (R05225, EC 6.3.5.10). Catalysed by adenosylcobyric acid synthase: L9O85_07300.
3. Adenosyl cobyrinate hexaamide <=> Adenosyl cobinamide. ATP + Adenosyl cobyrinate hexaamide + (R)-1-Aminopropan-2-ol <=> ADP + Orthophosphate + Adenosyl cobinamide (R07302, EC 6.3.1.10). Catalysed by adenosylcobinamide-phosphate synthase: cbiB (L9O85_07290).
4. Adenosyl cobinamide <=> Adenosyl cobinamide phosphate. Adenosyl cobinamide + ATP <=> Adenosyl cobinamide phosphate + ADP (R05221, EC 2.7.1.156). Catalysed by adenosylcobinamide kinase / adenosylcobinamide-phosphate guanylyltransferase: L9O85_07270. Alternatively: Adenosyl cobinamide + GTP <=> Adenosyl cobinamide phosphate + GDP (R06558, EC 2.7.1.156). Catalysed by adenosylcobinamide kinase / adenosylcobinamide-phosphate guanylyltransferase: L9O85_07270.
  Alternative to steps 3-4: Adenosyl cobyrinate hexaamide <=> Adenosyl cobinamide phosphate. Adenosyl cobyrinate hexaamide + D-1-Aminopropan-2-ol O-phosphate + ATP <=> Adenosyl cobinamide phosphate + ADP + Orthophosphate (R06529, EC 6.3.1.10). Catalysed by adenosylcobinamide-phosphate synthase: cbiB.
5. Adenosyl cobinamide phosphate <=> Adenosine-GDP-cobinamide. Adenosyl cobinamide phosphate + GTP <=> Adenosine-GDP-cobinamide + Diphosphate (R05222, EC 2.7.7.62). Catalysed by adenosylcobinamide kinase / adenosylcobinamide-phosphate guanylyltransferase: L9O85_07270.
6. New starting compound: Dimethylbenzimidazole <=> N1-(5-Phospho-alpha-D-ribosyl)-5,6-dimethylbenzimidazole. Nicotinate D-ribonucleotide + Dimethylbenzimidazole <=> Nicotinate + N1-(5-Phospho-alpha-D-ribosyl)-5,6-dimethylbenzimidazole + H+ (R04148, EC 2.4.2.21). Catalysed by nicotinate-nucleotide--dimethylbenzimidazole phosphoribosyltransferase: cobT (L9O85_07265).
7. N1-(5-Phospho-alpha-D-ribosyl)-5,6-dimethylbenzimidazole <=> alpha-Ribazole. N1-(5-Phospho-alpha-D-ribosyl)-5,6-dimethylbenzimidazole + H2O <=> alpha-Ribazole + Orthophosphate (R04594, EC 3.1.3.73). Catalysed by alpha-ribazole phosphatase: L9O85_07285.
8. Adenosine-GDP-cobinamide + alpha-Ribazole <=> Cobamide coenzyme. Cobamide coenzyme + GMP <=> Adenosine-GDP-cobinamide + alpha-Ribazole (R05223, EC 2.7.8.26). Catalysed by adenosylcobinamide-GDP ribazoletransferase: L9O85_07275.

## Lysine biosynthesis, DAP aminotransferase pathway, aspartate => lysine (module M00527, complete in this genome)
1. L-Aspartate <=> 4-Phospho-L-aspartate. ATP + L-Aspartate <=> ADP + 4-Phospho-L-aspartate (R00480, EC 2.7.2.4). Catalysed by aspartate kinase: L9O85_12770.
2. 4-Phospho-L-aspartate <=> L-Aspartate 4-semialdehyde. L-Aspartate 4-semialdehyde + Orthophosphate + NADP+ <=> 4-Phospho-L-aspartate + NADPH + H+ (R02291, EC 1.2.1.11). Catalysed by aspartate-semialdehyde dehydrogenase: asd (L9O85_06860).
3. L-Aspartate 4-semialdehyde <=> (2S,4S)-4-Hydroxy-2,3,4,5-tetrahydrodipicolinate. L-Aspartate 4-semialdehyde + Pyruvate <=> (2S,4S)-4-Hydroxy-2,3,4,5-tetrahydrodipicolinate + H2O (R10147, EC 4.3.3.7). Catalysed by 4-hydroxy-tetrahydrodipicolinate synthase: L9O85_06085, dapA (L9O85_06855).
4. (2S,4S)-4-Hydroxy-2,3,4,5-tetrahydrodipicolinate <=> 2,3,4,5-Tetrahydrodipicolinate. 2,3,4,5-Tetrahydrodipicolinate + NAD+ + H2O <=> (2S,4S)-4-Hydroxy-2,3,4,5-tetrahydrodipicolinate + NADH + H+ (R04198, EC 1.17.1.8). Catalysed by 4-hydroxy-tetrahydrodipicolinate reductase: dapB (L9O85_06850). Alternatively: 2,3,4,5-Tetrahydrodipicolinate + NADP+ + H2O <=> (2S,4S)-4-Hydroxy-2,3,4,5-tetrahydrodipicolinate + NADPH + H+ (R04199, EC 1.17.1.8). Catalysed by 4-hydroxy-tetrahydrodipicolinate reductase: dapB.
5. 2,3,4,5-Tetrahydrodipicolinate <=> LL-2,6-Diaminoheptanedioate. LL-2,6-Diaminoheptanedioate + 2-Oxoglutarate <=> 2,3,4,5-Tetrahydrodipicolinate + L-Glutamate + H2O (R07613, EC 2.6.1.83). Catalysed by LL-diaminopimelate aminotransferase: L9O85_08465.
6. LL-2,6-Diaminoheptanedioate <=> meso-2,6-Diaminoheptanedioate (R02735, EC 5.1.1.7). Catalysed by diaminopimelate epimerase: dapF (L9O85_08460).
7. meso-2,6-Diaminoheptanedioate <=> L-Lysine. meso-2,6-Diaminoheptanedioate <=> L-Lysine + CO2 (R00451, EC 4.1.1.20). Catalysed by diaminopimelate decarboxylase: L9O85_11000.

## UDP-MurNAc biosynthesis, Fru-6P => UDP-MurNAc (module M00995, complete in this genome)
1. D-Fructose 6-phosphate <=> D-Glucosamine 6-phosphate. L-Glutamine + D-Fructose 6-phosphate <=> L-Glutamate + D-Glucosamine 6-phosphate (R00768, EC 2.6.1.16). Catalysed by glutamine---fructose-6-phosphate transaminase (isomerizing): glmS (L9O85_08430).
2. D-Glucosamine 6-phosphate <=> alpha-D-Glucosamine 1-phosphate. alpha-D-Glucosamine 1-phosphate <=> D-Glucosamine 6-phosphate (R02060, EC 5.4.2.10). Catalysed by phosphoglucosamine mutase: glmM (L9O85_07675).
3. alpha-D-Glucosamine 1-phosphate <=> N-Acetyl-alpha-D-glucosamine 1-phosphate. Acetyl-CoA + alpha-D-Glucosamine 1-phosphate <=> CoA + N-Acetyl-alpha-D-glucosamine 1-phosphate (R05332, EC 2.3.1.157). Catalysed by bifunctional UDP-N-acetylglucosamine pyrophosphorylase / glucosamine-1-phosphate N-acetyltransferase: L9O85_11085.
4. N-Acetyl-alpha-D-glucosamine 1-phosphate <=> UDP-N-acetyl-alpha-D-glucosamine. UTP + N-Acetyl-alpha-D-glucosamine 1-phosphate <=> Diphosphate + UDP-N-acetyl-alpha-D-glucosamine (R00416, EC 2.7.7.23). Catalysed by bifunctional UDP-N-acetylglucosamine pyrophosphorylase / glucosamine-1-phosphate N-acetyltransferase: L9O85_11085.
5. UDP-N-acetyl-alpha-D-glucosamine <=> UDP-N-acetyl-3-(1-carboxyvinyl)-D-glucosamine. Phosphoenolpyruvate + UDP-N-acetyl-alpha-D-glucosamine <=> UDP-N-acetyl-3-(1-carboxyvinyl)-D-glucosamine + Orthophosphate (R00660, EC 2.5.1.7). Catalysed by UDP-N-acetylglucosamine 1-carboxyvinyltransferase: L9O85_01875, murA (L9O85_03475).
6. UDP-N-acetyl-3-(1-carboxyvinyl)-D-glucosamine <=> UDP-N-acetylmuramate. UDP-N-acetylmuramate + NAD+ <=> UDP-N-acetyl-3-(1-carboxyvinyl)-D-glucosamine + NADH + H+ (R03191, EC 1.3.1.98). Catalysed by UDP-N-acetylmuramate dehydrogenase: murB (L9O85_06175). Alternatively: UDP-N-acetylmuramate + NADP+ <=> UDP-N-acetyl-3-(1-carboxyvinyl)-D-glucosamine + NADPH + H+ (R03192, EC 1.3.1.98). Catalysed by UDP-N-acetylmuramate dehydrogenase: murB.

## Tryptophan biosynthesis, chorismate => tryptophan (module M00023, complete in this genome)
1. Chorismate <=> Anthranilate. Chorismate + Ammonia <=> Anthranilate + Pyruvate + H2O (R00985, EC 4.1.3.27). Catalysed by anthranilate synthase component I: trpE (L9O85_04760); anthranilate synthase component II: L9O85_04755. Alternatively: Chorismate + L-Glutamine <=> Anthranilate + Pyruvate + L-Glutamate (R00986, EC 4.1.3.27). Catalysed by anthranilate synthase component I: trpE; anthranilate synthase component II: L9O85_04755.
2. Anthranilate <=> N-(5-Phospho-D-ribosyl)anthranilate. N-(5-Phospho-D-ribosyl)anthranilate + Diphosphate <=> Anthranilate + 5-Phospho-alpha-D-ribose 1-diphosphate (R01073, EC 2.4.2.18). Catalysed by anthranilate phosphoribosyltransferase: trpD (L9O85_04750).
3. N-(5-Phospho-D-ribosyl)anthranilate <=> 1-(2-Carboxyphenylamino)-1-deoxy-D-ribulose 5-phosphate (R03509, EC 5.3.1.24). Catalysed by phosphoribosylanthranilate isomerase: L9O85_04740.
4. 1-(2-Carboxyphenylamino)-1-deoxy-D-ribulose 5-phosphate <=> Indoleglycerol phosphate. 1-(2-Carboxyphenylamino)-1-deoxy-D-ribulose 5-phosphate <=> Indoleglycerol phosphate + CO2 + H2O (R03508, EC 4.1.1.48). Catalysed by indole-3-glycerol phosphate synthase: trpC (L9O85_04745).
5. Indoleglycerol phosphate <=> L-Tryptophan. L-Serine + Indoleglycerol phosphate <=> L-Tryptophan + D-Glyceraldehyde 3-phosphate + H2O (R02722, EC 4.2.1.20). Catalysed by tryptophan synthase alpha chain: trpA (L9O85_04730); tryptophan synthase beta chain: trpB (L9O85_04735).

## Threonine biosynthesis, aspartate => homoserine => threonine (module M00018, complete in this genome)
1. L-Aspartate <=> 4-Phospho-L-aspartate. Reaction R00480 (L9O85_12770), as in step 1 of module M00527.
2. 4-Phospho-L-aspartate <=> L-Aspartate 4-semialdehyde. Reaction R02291 (asd), as in step 2 of module M00527.
3. L-Aspartate 4-semialdehyde <=> L-Homoserine. L-Homoserine + NAD+ <=> L-Aspartate 4-semialdehyde + NADH + H+ (R01773, EC 1.1.1.3). Catalysed by homoserine dehydrogenase: L9O85_12775. Alternatively: L-Homoserine + NADP+ <=> L-Aspartate 4-semialdehyde + NADPH + H+ (R01775, EC 1.1.1.3). Catalysed by homoserine dehydrogenase: L9O85_12775.
4. L-Homoserine <=> O-Phospho-L-homoserine. ATP + L-Homoserine <=> ADP + O-Phospho-L-homoserine (R01771, EC 2.7.1.39). Catalysed by phosphoserine / homoserine phosphotransferase: thrH (L9O85_03170).
5. O-Phospho-L-homoserine <=> L-Threonine. O-Phospho-L-homoserine + H2O <=> L-Threonine + Orthophosphate (R01466, EC 4.2.3.1). Catalysed by threonine synthase: thrC (L9O85_07620).

## Ornithine biosynthesis, glutamate => ornithine (module M00028, complete in this genome)
1. L-Glutamate <=> N-Acetyl-L-glutamate. Acetyl-CoA + L-Glutamate <=> CoA + N-Acetyl-L-glutamate (R00259, EC 2.3.1.1). Catalysed by glutamate N-acetyltransferase / amino-acid N-acetyltransferase: argJ (L9O85_12335).
2. N-Acetyl-L-glutamate <=> N-Acetyl-L-glutamate 5-phosphate. ATP + N-Acetyl-L-glutamate <=> ADP + N-Acetyl-L-glutamate 5-phosphate (R02649, EC 2.7.2.8). Catalysed by acetylglutamate kinase: argB (L9O85_12340).
3. N-Acetyl-L-glutamate 5-phosphate <=> N-Acetyl-L-glutamate 5-semialdehyde. N-Acetyl-L-glutamate 5-semialdehyde + Orthophosphate + NADP+ <=> N-Acetyl-L-glutamate 5-phosphate + NADPH + H+ (R03443, EC 1.2.1.38). Catalysed by N-acetyl-gamma-glutamyl-phosphate reductase: argC (L9O85_12330).
4. N-Acetyl-L-glutamate 5-semialdehyde <=> N-Acetylornithine. N-Acetylornithine + 2-Oxoglutarate <=> N-Acetyl-L-glutamate 5-semialdehyde + L-Glutamate (R02283, EC 2.6.1.11). Catalysed by acetylornithine/N-succinyldiaminopimelate aminotransferase: L9O85_12345.
5. N-Acetylornithine <=> L-Ornithine. N-Acetylornithine + L-Glutamate <=> L-Ornithine + N-Acetyl-L-glutamate (R02282, EC 2.3.1.35). Catalysed by glutamate N-acetyltransferase / amino-acid N-acetyltransferase: argJ.

## Coenzyme A biosynthesis, pantothenate => CoA (module M00120, complete in this genome)
1. Pantothenate <=> D-4'-Phosphopantothenate. ATP + Pantothenate <=> ADP + D-4'-Phosphopantothenate (R03018, EC 2.7.1.33). Catalysed by type III pantothenate kinase: L9O85_03545, L9O85_05010.
2. D-4'-Phosphopantothenate <=> (R)-4'-Phosphopantothenoyl-L-cysteine. CTP + D-4'-Phosphopantothenate + L-Cysteine <=> CMP + Diphosphate + (R)-4'-Phosphopantothenoyl-L-cysteine (R04231, EC 6.3.2.5). Catalysed by phosphopantothenoylcysteine decarboxylase / phosphopantothenate---cysteine ligase: coaBC (L9O85_05005).
3. (R)-4'-Phosphopantothenoyl-L-cysteine <=> Pantetheine 4'-phosphate. (R)-4'-Phosphopantothenoyl-L-cysteine <=> Pantetheine 4'-phosphate + CO2 (R03269, EC 4.1.1.36). Catalysed by phosphopantothenoylcysteine decarboxylase / phosphopantothenate---cysteine ligase: coaBC.
4. Pantetheine 4'-phosphate <=> Dephospho-CoA. ATP + Pantetheine 4'-phosphate <=> Diphosphate + Dephospho-CoA (R03035, EC 2.7.7.3). Catalysed by pantetheine-phosphate adenylyltransferase: coaD (L9O85_10915).
5. Dephospho-CoA <=> CoA. ATP + Dephospho-CoA <=> ADP + CoA (R00130, EC 2.7.1.24). Catalysed by dephospho-CoA kinase: coaE (L9O85_06570).

## C1-unit interconversion, prokaryotes (module M00140, complete in this genome)
1. Tetrahydrofolate <=> 5,10-Methylenetetrahydrofolate. 5,10-Methylenetetrahydrofolate + Glycine + H2O <=> Tetrahydrofolate + L-Serine (R00945, EC 2.1.2.1). Catalysed by glycine hydroxymethyltransferase: L9O85_08825.
2. 5,10-Methylenetetrahydrofolate <=> 5,10-Methenyltetrahydrofolate. 5,10-Methylenetetrahydrofolate + NADP+ <=> 5,10-Methenyltetrahydrofolate + NADPH (R01220, EC 1.5.1.5). Catalysed by methylenetetrahydrofolate dehydrogenase (NADP+) / methenyltetrahydrofolate cyclohydrolase: L9O85_05240, folD (L9O85_06820).
3. 5,10-Methenyltetrahydrofolate <=> 10-Formyltetrahydrofolate. 5,10-Methenyltetrahydrofolate + H2O <=> 10-Formyltetrahydrofolate + H+ (R01655, EC 3.5.4.9). Catalysed by methylenetetrahydrofolate dehydrogenase (NADP+) / methenyltetrahydrofolate cyclohydrolase: L9O85_05240, folD; methenyltetrahydrofolate cyclohydrolase: L9O85_05260.
4. 10-Formyltetrahydrofolate <=> Tetrahydrofolate. Tetrahydrofolate + Formate + ATP <=> ADP + Orthophosphate + 10-Formyltetrahydrofolate (R00943, EC 6.3.4.3). Catalysed by formate--tetrahydrofolate ligase: L9O85_05250.

## Leucine biosynthesis, 2-oxoisovalerate => 2-oxoisocaproate (module M00432, complete in this genome)
1. 3-Methyl-2-oxobutanoic acid + Acetyl-CoA <=> alpha-Isopropylmalate. alpha-Isopropylmalate + CoA <=> Acetyl-CoA + 3-Methyl-2-oxobutanoic acid + H2O (R01213, EC 2.3.3.13). Catalysed by 2-isopropylmalate synthase: leuA (L9O85_06345).
2. alpha-Isopropylmalate => (2R,3S)-3-Isopropylmalate. alpha-Isopropylmalate <=> 2-Isopropylmaleate + H2O (R03968, EC 4.2.1.33). Catalysed by 3-isopropylmalate/(R)-2-methylmalate dehydratase large subunit: leuC (L9O85_07320); 3-isopropylmalate/(R)-2-methylmalate dehydratase small subunit: L9O85_07325. Then: (2R,3S)-3-Isopropylmalate <=> 2-Isopropylmaleate + H2O (R04001, EC 4.2.1.33). Catalysed by 3-isopropylmalate/(R)-2-methylmalate dehydratase large subunit: leuC; 3-isopropylmalate/(R)-2-methylmalate dehydratase small subunit: L9O85_07325.
3. (2R,3S)-3-Isopropylmalate <=> 4-Methyl-2-oxopentanoate. (2R,3S)-3-Isopropylmalate + NAD+ <=> (2S)-2-Isopropyl-3-oxosuccinate + NADH + H+ (R04426, EC 1.1.1.85). Catalysed by 3-isopropylmalate dehydrogenase: leuB (L9O85_07330). Then: 4-Methyl-2-oxopentanoate + CO2 <=> (2S)-2-Isopropyl-3-oxosuccinate (R01652). Non-enzymatic.

## Fatty acid biosynthesis, initiation (module M00082, complete in this genome)
1. Acetyl-CoA <=> Malonyl-CoA. ATP + Acetyl-CoA + HCO3- <=> ADP + Orthophosphate + Malonyl-CoA (R00742, EC 6.4.1.2). Catalysed by acetyl-CoA carboxylase, biotin carboxylase subunit: accC (L9O85_01015); acetyl-CoA carboxylase carboxyl transferase subunit alpha: L9O85_01025; acetyl-CoA carboxylase carboxyl transferase subunit beta: accD (L9O85_01020); acetyl-CoA carboxylase biotin carboxyl carrier protein: accB (L9O85_01010).
2. Malonyl-CoA <=> Malonyl-[acyl-carrier protein]. Malonyl-CoA + Acyl-carrier protein <=> CoA + Malonyl-[acyl-carrier protein] (R01626, EC 2.3.1.39). Catalysed by [acyl-carrier-protein] S-malonyltransferase: fabD (L9O85_01045).
3. From the substrate of step 1: Acetyl-CoA <=> Acetyl-[acyl-carrier protein]. Reaction R01624. No gene is listed for this step.
4. Acetyl-[acyl-carrier protein] + Malonyl-[acyl-carrier protein] <=> Acetoacetyl-[acp]. Reaction R04355 (fabF), as in step 1 of module M00083.
  Alternative to steps 3-4: Acetyl-CoA + Malonyl-[acyl-carrier protein] <=> Acetoacetyl-[acp]. Acetyl-CoA + Malonyl-[acyl-carrier protein] <=> Acetoacetyl-[acp] + CoA + CO2 (R10707, EC 2.3.1.180). Catalysed by 3-oxoacyl-[acyl-carrier-protein] synthase III: L9O85_01030.

## Thiamine salvage pathway, HMP/HET => TMP (module M00899, complete in this genome)
1. 5-(2-Hydroxyethyl)-4-methylthiazole <=> 4-Methyl-5-(2-phosphooxyethyl)thiazole. ATP + 5-(2-Hydroxyethyl)-4-methylthiazole <=> ADP + 4-Methyl-5-(2-phosphooxyethyl)thiazole (R04448, EC 2.7.1.50). Catalysed by hydroxyethylthiazole kinase: thiM (L9O85_10655).
2. New starting compound: 4-Amino-5-hydroxymethyl-2-methylpyrimidine <=> 4-Amino-2-methyl-5-(phosphooxymethyl)pyrimidine. ATP + 4-Amino-5-hydroxymethyl-2-methylpyrimidine <=> ADP + 4-Amino-2-methyl-5-(phosphooxymethyl)pyrimidine (R03471, EC 2.7.1.49). Catalysed by hydroxymethylpyrimidine/phosphomethylpyrimidine kinase: thiD (L9O85_10640).
3. 4-Amino-2-methyl-5-(phosphooxymethyl)pyrimidine <=> 4-Amino-5-hydroxymethyl-2-methylpyrimidine diphosphate. ATP + 4-Amino-2-methyl-5-(phosphooxymethyl)pyrimidine <=> ADP + 4-Amino-5-hydroxymethyl-2-methylpyrimidine diphosphate (R04509, EC 2.7.4.7). Catalysed by hydroxymethylpyrimidine/phosphomethylpyrimidine kinase: thiD.
4. 4-Amino-5-hydroxymethyl-2-methylpyrimidine diphosphate + 4-Methyl-5-(2-phosphooxyethyl)thiazole <=> Thiamin monophosphate. 4-Amino-5-hydroxymethyl-2-methylpyrimidine diphosphate + 4-Methyl-5-(2-phosphooxyethyl)thiazole <=> Diphosphate + Thiamin monophosphate (R03223, EC 2.5.1.3). Catalysed by thiamine-phosphate pyrophosphorylase: thiE (L9O85_10650).

## Serine biosynthesis, glycerate-3P => serine (module M00020, complete in this genome)
1. 3-Phospho-D-glycerate <=> 3-Phosphonooxypyruvate. 3-Phospho-D-glycerate + NAD+ <=> 3-Phosphonooxypyruvate + NADH + H+ (R01513, EC 1.1.1.95). Catalysed by D-3-phosphoglycerate dehydrogenase / 2-oxoglutarate reductase: L9O85_00425, L9O85_00495, L9O85_01245, L9O85_13080.
2. 3-Phosphonooxypyruvate <=> O-Phospho-L-serine. O-Phospho-L-serine + 2-Oxoglutarate <=> 3-Phosphonooxypyruvate + L-Glutamate (R04173, EC 2.6.1.52). Catalysed by phosphoserine aminotransferase: serC (L9O85_13070).
3. O-Phospho-L-serine <=> L-Serine. O-Phospho-L-serine + H2O <=> L-Serine + Orthophosphate (R00582, EC 3.1.3.3). Catalysed by phosphoserine / homoserine phosphotransferase: thrH.

## Proline biosynthesis, glutamate => proline (module M00015, complete in this genome)
1. L-Glutamate <=> L-Glutamyl 5-phosphate. ATP + L-Glutamate <=> ADP + L-Glutamyl 5-phosphate (R00239, EC 2.7.2.11). Catalysed by glutamate 5-kinase: proB (L9O85_14590).
2. L-Glutamyl 5-phosphate <=> L-Glutamate 5-semialdehyde. L-Glutamate 5-semialdehyde + Orthophosphate + NADP+ <=> L-Glutamyl 5-phosphate + NADPH + H+ (R03313, EC 1.2.1.41). Catalysed by glutamate-5-semialdehyde dehydrogenase: L9O85_14585.
3. L-Glutamate 5-semialdehyde <=> (S)-1-Pyrroline-5-carboxylate. L-Glutamate 5-semialdehyde <=> (S)-1-Pyrroline-5-carboxylate + H2O (R03314). Non-enzymatic.
4. (S)-1-Pyrroline-5-carboxylate <=> L-Proline. L-Proline + NADP+ <=> (S)-1-Pyrroline-5-carboxylate + NADPH + H+ (R01251, EC 1.5.1.2). Catalysed by pyrroline-5-carboxylate reductase: proC (L9O85_14595).

## Arginine biosynthesis, ornithine => arginine (module M00844, complete in this genome)
1. Carbamoyl phosphate + L-Ornithine <=> L-Citrulline. Carbamoyl phosphate + L-Ornithine <=> Orthophosphate + L-Citrulline (R01398, EC 2.1.3.3). Catalysed by ornithine carbamoyltransferase: argF (L9O85_12350).
2. L-Citrulline + L-Aspartate <=> N-(L-Arginino)succinate. ATP + L-Citrulline + L-Aspartate <=> AMP + Diphosphate + N-(L-Arginino)succinate (R01954, EC 6.3.4.5). Catalysed by argininosuccinate synthase: L9O85_12320.
